SRR9205783.asm1 (Gibbons-Lab/2021_microbiome_course_data): Energy Production and Conversion
Organism: an organism or community that the file does not name
8 reactions and 7 genes.
The model file names no subsystems; reactions are grouped by the subsystem or pathway that their identifiers have in BiGG, VMH, KEGG or MetaCyc, so a group may be only a fragment of its pathway.

1. Acetolactate synthase (ACLS_a), EC 2.2.1.6
   H+ + Pyruvate + Thiamine diphosphate -> CO2 + Hydroxy ethyl Thiamin diphosphate  (cytosol)
   Genes: k141_35_30
   MetaNetX MNXR95272

2. FADH2 dehydrogenase (menaquinone 7 as acceptor) (FADH2D)
   FADH2 + Menaquinone 7 -> FAD + Menaquinol 7  (cytosol)
   Genes: k141_7_26

3. Isocitrate:NADP+ oxidoreductase (decarboxylating) (ICITRED)
   Isocitrate + NADP+ <-> H+ + NADPH + Oxalosuccinate  (cytosol)
   Genes: k141_19_43

4. Oxalosuccinate carboxy-lyase (2-oxoglutarate-forming) (OSUCCL)
   H+ + Oxalosuccinate -> 2-Oxoglutarate + CO2  (cytosol)
   Genes: k141_19_43

5. Phosphofructokinase (s7p) (PFK_4)
   ATP + Sedoheptulose 7-phosphate -> ADP + Sedoheptulose 1,7-bisphosphate + H+  (cytosol)
   Genes: k141_19_35

6. Pyruvate:menaquinone oxidoreductase (POX3)
   H2O + Menaquinone 7 + Pyruvate -> Acetate + CO2 + Menaquinol 7  (cytosol)
   Genes: k141_34_42

7. Acetyl-CoA synthetase (ACS_1)
   Acetate + ATP + CoA -> Acetyl-CoA + AMP + Diphosphate  (cytosol)
   Genes: k141_3_9

8. Succinate dehydrogenase dehydrogenase (menaquinone 8 as acceptor) (SUCD2)
   FAD + 2 H+ + Menaquinone 7 + Succinate -> FADH2 + Fumarate + Menaquinol 7  (cytosol)
   Genes: k141_12_95

Genes: k141_35_30, k141_3_9, k141_7_26, k141_19_43, k141_19_35, k141_34_42, k141_12_95